SRR9275277.asm1 (Gibbons-Lab/2021_microbiome_course_data): Cysteine Metabolism
Organism: an organism or community that the file does not name
16 reactions and 25 genes.
The model file names no subsystems; reactions are grouped by the subsystem or pathway that their identifiers have in BiGG, VMH, KEGG or MetaCyc, so a group may be only a fragment of its pathway.

reaction | equation | compartment | EC | gene rule | PMID
3-sulfino-alanine transaminase (irreversible) | 3-Sulfino-L-alanine + 2-Oxoglutarate + H+ <=> 3-Sulfinopyruvate + L-Glutamate | cytosol | 2.6.1.1 | k141_44_34 or k141_45_63 | -
Alanyl aminopeptidase (cys-gly) | Cys Gly + H2O => L-Cysteine + Glycine | cytosol | 3.4.11.1, 3.4.11.2, 3.4.11.23, 3.4.13.-, 3.4.13.18 | k141_16_196 or k141_46_75 or k141_64_35 or (k141_28_136 and k141_41_58) | -
Cysteine Desulfhydrase | L-Cysteine + H2O => Hydrogen sulfide + Ammonium + Pyruvate | cytosol | 4.4.1.1, 4.4.1.28, 4.4.1.8 | k141_16_176 or k141_23_108 or k141_31_108 or k141_46_13 or k141_64_125 | -
Cysteine synthase | O-Acetyl-L-serine + Hydrogen sulfide => Acetate + L-Cysteine + H+ | cytosol | 2.5.1.47, 2.5.1.65 | k141_11_97 or k141_19_47 or k141_46_13 | -
Cysteine transaminase | 2-Oxoglutarate + L-Cysteine => L-Glutamate + Mercaptopyruvate | cytosol | 2.6.1.1, 2.6.1.3 | k141_16_32 or k141_44_34 or k141_45_63 | -
Cysteine synthase | O-Acetyl-L-serine + Hydrogen sulfide => Acetate + L-Cysteine + H+ | cytosol | 2.5.1.47, 2.5.1.65 | k141_11_97 | -
ASPA2 | 3-Sulfino-L-alanine + 2-Oxoglutarate + H+ => 3-Sulfinopyruvate + L-Glutamate | cytosol | - | k141_45_63 | -
Sulfate adenyltransferase | ATP + GTP + H2O + Sulfate => Adenosine 5'-phosphosulfate + GDP + Phosphate + Diphosphate | cytosol | 2.7.7.4 | k141_31_190 and k141_31_191 | -
Adenylyl-sulfate kinase | Adenosine 5'-phosphosulfate + ATP => ADP + H+ + 3'-Phosphoadenylyl sulfate | cytosol | 2.7.1.25 | k141_31_189 or k141_31_191 or (k141_31_190 and k141_31_191) | -
Phosphoadenylyl-sulfate reductase (thioredoxin) | 3'-Phosphoadenylyl sulfate + Reduced thioredoxin => 2 H+ + Adenosine 3',5'-bisphosphate + Sulfite + Oxidized thioredoxin | cytosol | 1.8.4.8 | k141_31_118 or k141_51_143 | -
3',5'-bisphosphate nucleotidase | H2O + Adenosine 3',5'-bisphosphate => AMP + Phosphate | cytosol | 3.1.3.7, 3.1.3.97 | k141_31_187 | -
Sulfite reductase (NADPH2) | 5 H+ + 3 NADPH + Sulfite => 3 H2O + Hydrogen sulfide + 3 NADP+ | cytosol | 1.8.1.2 | k141_19_10 or k141_60_166 | -
Serine O-acetyltransferase | Acetyl-CoA + L-Serine <=> O-Acetyl-L-serine + CoA | cytosol | 2.3.1.30 | k141_11_98 or k141_25_5 | -
Cysteine synthase  Thiosulfate | O-Acetyl-L-serine + Reduced thioredoxin + Thiosulfate => Acetate + L-Cysteine + H+ + Sulfite + Oxidized thioredoxin | cytosol | 2.5.1.47, 2.5.1.49, 4.2.99.8 | k141_11_97 or k141_46_13 | -
O-acetyl-L-serine sulfhydrylase | O-Acetyl-L-serine + Thiosulfate => Acetate + S-Sulfo-L-cysteine | cytosol | 2.5.1.47 | k141_11_97 or k141_16_176 | -
S-sulfo-L-cysteine sulfite lyase | 2 Reduced glutathione + S-Sulfo-L-cysteine => L-Cysteine + Oxidized glutathione + H+ + Sulfite | cytosol | - | - | -